Cardiolipin Biosynthesis CL(16:0/16:0/i-16:0/a-25:0) (SMP0664040)

Organism: Rattus norvegicus
Category: Metabolite Pathway / Metabolic
Propagated by homology from SMP0223525

Description
Cardiolipin (CL) is an important component of the inner mitochondrial membrane where it constitutes about 20% of the total lipid composition. It is essential for the optimal function of numerous enzymes that are involved in mitochondrial energy metabolism (Wikipedia). Cardiolipin biosynthesis occurs mainly in the mitochondria, but there also exists an alternative synthesis route for CDP-diacylglycerol that takes place in the endoplasmic reticulum. This second route may supplement this pathway. All membrane-localized enzymes are coloured dark green in the image. First, dihydroxyacetone phosphate (or glycerone phosphate) from glycolysis is used by the cytosolic enzyme glycerol-3-phosphate dehydrogenase [NAD(+)] to synthesize sn-glycerol 3-phosphate. Second, the mitochondrial outer membrane enzyme glycerol-3-phosphate acyltransferase esterifies an acyl-group to the sn-1 position of sn-glycerol 3-phosphate to form 1-acyl-sn-glycerol 3-phosphate (lysophosphatidic acid or LPA). Third, the enzyme 1-acyl-sn-glycerol-3-phosphate acyltransferase converts LPA into phosphatidic acid (PA or 1,2-diacyl-sn-glycerol 3-phosphate) by esterifying an acyl-group to the sn-2 position of the glycerol backbone. PA is then transferred to the inner mitochondrial membrane to continue cardiolipin synthesis. Fourth, magnesium-dependent phosphatidate cytidylyltransferase catalyzes the conversion of PA into CDP-diacylglycerol. Fifth, CDP-diacylglycerol--glycerol-3-phosphate 3-phosphatidyltransferase synthesizes phosphatidylglycerophosphate (PGP). Sixth, phosphatidylglycerophosphatase and protein-tyrosine phosphatase dephosphorylates PGP to form phosphatidylglycerol (PG). Last, cardiolipin synthase catalyzes the synthesis of cardiolipin by transferring a phosphatidyl group from a second CDP-diacylglycerol to PG. It requires a divalent metal cation cofactor.

References
PMID 15057822, PMID 22673903, PMID 15489334, PMID 15632090